EMBL GEMs Anaerococcus tetradius ATCC 35098: Lysine metabolism
Organism: Anaerococcus tetradius ATCC 35098
11 reactions.
The model file names no subsystems; reactions are grouped by the subsystem or pathway that their identifiers have in BiGG, VMH, KEGG or MetaCyc, so a group may be only a fragment of its pathway.

reaction | equation | compartment | EC | gene rule | PMID
2 aminoadipate transaminase | L-Glutamate + 2 Oxoadipate <=> 2-Oxoglutarate + L 2 Aminoadipate | cytosol | 2.6.1.39 | - | -
D Lysine2 oxoglutarate aminotransferase | 2-Oxoglutarate + D-Lysine <=> D-Glutamate + 6-Amino-2-oxohexanoate | cytosol | - | - | -
PPD2CSPp spontaneous cyclization reaction | 6-Amino-2-oxohexanoate <=> H2O + Delta1-Piperideine-2-carboxylate | cytosol | - | - | -
L PipecolateNADP 2 oxidoreductase | H+ + Nicotinamide adenine dinucleotide phosphate - reduced + Delta1-Piperideine-2-carboxylate => Nicotinamide adenine dinucleotide phosphate + L-Pipecolate | cytosol | 1.5.1.21 | - | -
L Pipecolateoxygen 1 6 oxidoreductase | O2 + L-Pipecolate => H+ + Hydrogen peroxide + 2,3,4,5-Tetrahydropyridine-2-carboxylate | cytosol | 1.5.3.7 | - | -
AAPSAS | H+ + H2O + 2,3,4,5-Tetrahydropyridine-2-carboxylate <=> L 2 Aminoadipate 6 semialdehyde | cytosol | 1.2.1.31, 1.4.1.18 | - | -
L-aminoadipate-semialdehyde dehydrogenase (NADH) | H2O + Nicotinamide adenine dinucleotide + L 2 Aminoadipate 6 semialdehyde => 2 H+ + Nicotinamide adenine dinucleotide - reduced + L 2 Aminoadipate | cytosol | 1.2.1.31 | - | -
Lysine racemase | L-Lysine <=> D-Lysine | cytosol | 5.1.1.9 | - | -
2 Oxoadipatelipoamde 2 oxidoreductase decarboxylating and acceptor succinylating | H+ + 2 Oxoadipate + Lipoamide => CO2 + S-Glutaryldihydrolipoamide | cytosol | 1.2.4.2 | - | -
Glutaryl CoAdihydrolipoamide S succinyltransferase | Coenzyme A + S-Glutaryldihydrolipoamide => Dihydrolipoamide + Glutaryl-CoA | cytosol | 2.3.1.61 | - | -
Glutaryl-CoA dehydrogenase (citosol) | Flavin adenine dinucleotide oxidized + H+ + Glutaryl-CoA => Crotonoyl-CoA + CO2 + Flavin adenine dinucleotide reduced | cytosol | 1.3.99.7 | - | -